Glycosylphosphatidylinositol (GPI)-anchor biosynthesis in Yarrowia lipolytica
Subsystem of v4.1.2 (Halion1/dFBA-Y.lipo), a genome-scale metabolic model of Yarrowia lipolytica. It holds 7 reactions and 9 genes.

- 6-(N-acetyl-alpha-D-glucosaminyl)-1-phosphatidyl-1D-myo-inositol + H2O <=> 6-(alpha-D-glucosaminyl)-1-phosphatidyl-1D-myo-inositol + acetate + H+ in the endoplasmic reticulum. GPI-anchor assembly, step 2 (EC 3.5.1.89), encoded by YALI0E21934g. PMID 10085243. Reaction included due to orthology with S. cerevisiae gene, added by getModelFromHomology
- 6-(alpha-D-glucosaminyl)-1-phosphatidyl-1D-myo-inositol + palmitoyl-CoA <=> 6-(alpha-D-glucosaminyl)-O-acyl-1-phosphatidyl-1D-myo-inositol + CoA in the endoplasmic reticulum. acylation of GPI inositol at 2 position, GPI-anchor assembly, step 3 (EC 2.3.-.-), encoded by YALI0C23793g. PMID 12714589. Reaction included due to orthology and bidirectional BLAST with S. cerevisiae gene, added by getModelFromHomology
- 6-(alpha-D-glucosaminyl)-O-acyl-1-phosphatidyl-1D-myo-inositol + dolichyl D-mannosyl phosphate <=> 6-O-[alpha-D-mannosyl-(1-4)-alpha-D-glucosaminyl]-O-acyl-1-phosphatidyl-1D-myo-inositol + dolichyl phosphate in the endoplasmic reticulum. GPI-anchor assembly, step 5 (EC 2.4.1.-), encoded by YALI0E17391g and YALI0A20922g. PMID 11102867. Reaction included due to orthology and bidirectional BLAST with S. cerevisiae gene, added by getModelFromHomology, manual curated grRules
- 6-O-[alpha-D-mannosyl-(1-4)-alpha-D-glucosaminyl]-O-acyl-1-phosphatidyl-1D-myo-inositol + phosphatidylethanolamine <=> 6-O-{2-O-[(2-aminoethyl)phosphoryl]-alpha-D-mannosyl-(1-4)-alpha-D-glucosaminyl}-O-acyl-1-phosphatidyl-1D-myo-inositol in the endoplasmic reticulum. GPI-anchor assembly, step 6 (EC 2.-.-.-), encoded by YALI0F20570g. PMID 11102867. Reaction included due to orthology and bidirectional BLAST with S. cerevisiae gene, added by getModelFromHomology
- dolichyl D-mannosyl phosphate + 6-O-{2-O-[(2-aminoethyl)phosphoryl]-alpha-D-mannosyl-(1-4)-alpha-D-glucosaminyl}-O-acyl-1-phosphatidyl-1D-myo-inositol <=> dolichyl phosphate + 6-O-{alpha-D-mannosyl-(1-6)-2-O-[(2-aminoethyl)phosphoryl]-alpha-D-mannosyl-(1-4)-alpha-D-glucosaminyl}-O-acyl-1-phosphatidyl-1D-myo-inositol in the endoplasmic reticulum. GPI-anchor assembly, step 7 (EC 2.4.1.-), encoded by YALI0F11649g. PMID 15623507. Reaction curated in iYali4.0
- 6-O-{alpha-D-mannosyl-(1-6)-2-O-[(2-aminoethyl)phosphoryl]-alpha-D-mannosyl-(1-4)-alpha-D-glucosaminyl}-O-acyl-1-phosphatidyl-1D-myo-inositol + dolichyl D-mannosyl phosphate <=> 6-O-{alpha-D-mannosyl-(1-2)-alpha-D-mannosyl-(1-6)-2-O-[(2-aminoethyl)phosphoryl]-alpha-D-mannosyl-(1-4)-alpha-D-glucosaminyl}-O-acyl-1-phosphatidyl-1D-myo-inositol in the endoplasmic reticulum. GPI-anchor assembly, step 8 (EC 2.4.1.-), encoded by YALI0D04202g. PMID 11102867. Reaction included due to orthology with S. cerevisiae gene, added by getModelFromHomology
- 6-O-{alpha-D-mannosyl-(1-2)-alpha-D-mannosyl-(1-6)-2-O-[(2-aminoethyl)phosphoryl]-alpha-D-mannosyl-(1-4)-alpha-D-glucosaminyl}-O-acyl-1-phosphatidyl-1D-myo-inositol + phosphatidylethanolamine <=> 6-[6-(2-aminoethylphosphoryl)-alpha-mannosyl-(1-6)-2-(2-aminoethylphosphoryl)-alpha-mannosyl-(1-6)-alpha-2-(2-aminoethylphosphoryl)mannosyl-(1-4)-alpha-glucosaminyl]-O-acyl-1-phosphatidyl-1D-myo-inositol + diglyceride in the endoplasmic reticulum. GPI-anchor assembly, step 9 (EC 2.-.-.-), encoded by YALI0E03960g or YALI0E12089g. PMID 10793139. Reaction included due to orthology with S. cerevisiae gene, added by getModelFromHomology